Purine catabolism in Lachnoanaerobaculum saburreum DNF00896
Subsystem of AGORA2 Lachnoanaerobaculum saburreum DNF00896, a genome-scale metabolic model of Lachnoanaerobaculum saburreum DNF00896, version 2.01. It holds 11 reactions and 12 genes.
Reactions are grouped by the subsystem they have in other AGORA2 strains.

- 5-amino-1-(5-phospho-D-ribosyl)imidazole-4-carboxylate + H+ => 5-amino-1-(5-phospho-D-ribosyl)imidazole + CO2 in the cytoplasm. 5aizc decarboxylase (EC 4.1.1.21), encoded by (unknown gene and HMPREF1866_RS00720) or HMPREF1866_RS00720. MetaNetX MNXR81638.
- Adenosine + H2O + H+ => Inosine + Ammonium in the cytoplasm. Adenosine Deaminase (EC 3.5.4.4), encoded by HMPREF1866_RS09015. Rhea 24411; KEGG R01560; MetaNetX MNXR95432.
- Inosine + phosphate <=> Hypoxanthine + alpha-D-Ribose 1-phosphate in the cytoplasm. Purine-Nucleoside Phosphorylase (Inosine) (EC 2.4.2.1, 2.4.2.15), encoded by HMPREF1866_RS09025 or HMPREF1866_RS09975. Rhea 27649; KEGG R01863; MetaNetX MNXR103347.
- Deoxyinosine + phosphate <=> 2-Deoxy-D-ribose 1-phosphate + Hypoxanthine in the cytoplasm. Purine-Nucleoside Phosphorylase (Deoxyinosine) (EC 2.4.2.1, 2.4.2.4), encoded by HMPREF1866_RS09975 or HMPREF1866_RS09025. Rhea 27753; KEGG R02748; MetaNetX MNXR103348.
- 2-deoxyadenosine + phosphate <=> 2-Deoxy-D-ribose 1-phosphate + Adenine in the cytoplasm. Purine-Nucleoside Phosphorylase (Deoxyadenosine) (EC 2.4.2.1), encoded by HMPREF1866_RS09025 or HMPREF1866_RS09975. Rhea 27745; KEGG R02557; MetaNetX MNXR103344.
- Deoxyguanosine + phosphate <=> 2-Deoxy-D-ribose 1-phosphate + Guanine in the cytoplasm. Purine-Nucleoside Phosphorylase (Deoxyguanosine) (EC 2.4.2.1, 2.4.2.4), encoded by HMPREF1866_RS09975 or HMPREF1866_RS09025. Rhea 27741; KEGG R01969; MetaNetX MNXR103346.
- Guanine + H2O + H+ => Ammonium + Xanthine in the cytoplasm. Guanine Deaminase (EC 3.5.4.3), encoded by HMPREF1866_RS00540. Rhea 14668; KEGG R01676; MetaNetX MNXR100464.
- 5-Phospho-alpha-D-ribose 1-diphosphate + Xanthine => Diphosphate + Xanthosine 5-phosphate in the cytoplasm. xanthine phosphoribosyltransferase (EC 2.4.2.22, 2.4.2.8), encoded by HMPREF1866_RS04960 or HMPREF1866_RS04345. KEGG R02142; MetaNetX MNXR105243.
- H2O + NAD+ + Xanthine => H+ + NADH + Urate in the cytoplasm. Xanthine:NAD+ Oxidoreductase (EC 1.17.1.4), encoded by (HMPREF1866_RS10880 or HMPREF1866_RS00535) and HMPREF1866_RS00530 and (HMPREF1866_RS00525 or HMPREF1866_RS10880). MetaNetX MNXR5348.
- Guanosine + phosphate <=> Guanine + alpha-D-Ribose 1-phosphate in the cytoplasm. Purine-Nucleoside Phosphorylase (Guanosine) (EC 2.4.2.1, 2.4.2.15), encoded by HMPREF1866_RS09025 or HMPREF1866_RS09975. Rhea 13236; KEGG R02147; MetaNetX MNXR103345.
- H2O + IMP => Inosine + phosphate in the cytoplasm. 5-Nucleotidase (IMP) (EC 3.1.3.5, 3.1.3.99), encoded by HMPREF1866_RS02765. Rhea 27721; KEGG R01126; MetaNetX MNXR102030.